Cardiolipin Biosynthesis CL(18:4(6Z,9Z,12Z,15Z)/18:4(6Z,9Z,12Z,15Z)/16:0/18:0) (SMP0298132)

Organism: Mus musculus
Category: Metabolite Pathway / Metabolic

Summary:
Cardiolipin (CL) is an important component of the inner mitochondrial membrane where it constitutes about 20% of the total lipid composition. It is essential for the optimal function of numerous enzymes that are involved in mitochondrial energy metabolism (Wikipedia). Cardiolipin biosynthesis occurs mainly in the mitochondria, but there also exists an alternative synthesis route for CDP-diacylglycerol that takes place in the endoplasmic reticulum. This second route may supplement this pathway. All membrane-localized enzymes are coloured dark green in the image. First, dihydroxyacetone phosphate (or glycerone phosphate) from glycolysis is used by the cytosolic enzyme glycerol-3-phosphate dehydrogenase [NAD(+)] to synthesize sn-glycerol 3-phosphate. Second, the mitochondrial outer membrane enzyme glycerol-3-phosphate acyltransferase esterifies an acyl-group to the sn-1 position of sn-glycerol 3-phosphate to form 1-acyl-sn-glycerol 3-phosphate (lysophosphatidic acid or LPA). Third, the enzyme 1-acyl-sn-glycerol-3-phosphate acyltransferase converts LPA into phosphatidic acid (PA or 1,2-diacyl-sn-glycerol 3-phosphate) by esterifying an acyl-group to the sn-2 position of the glycerol backbone. PA is then transferred to the inner mitochondrial membrane to continue cardiolipin synthesis. Fourth, magnesium-dependent phosphatidate cytidylyltransferase catalyzes the conversion of PA into CDP-diacylglycerol. Fifth, CDP-diacylglycerol--glycerol-3-phosphate 3-phosphatidyltransferase synthesizes phosphatidylglycerophosphate (PGP). Sixth, phosphatidylglycerophosphatase and protein-tyrosine phosphatase dephosphorylates PGP to form phosphatidylglycerol (PG). Last, cardiolipin synthase catalyzes the synthesis of cardiolipin by transferring a phosphatidyl group from a second CDP-diacylglycerol to PG. It requires a divalent metal cation cofactor.

Reactions among these elements:
1. Dihydroxyacetone phosphate + NADH => Glycerol 3-phosphate + NAD; catalyst: Glycerol-3-phosphate dehydrogenase [NAD(+)], cytoplasmic (Gpd1)
2. Stearidonoyl-CoA + Glycerol 3-phosphate => Coenzyme A + LysoPA(18:4(6Z,9Z,12Z,15Z)/0:0); catalyst: Glycerol-3-phosphate acyltransferase (Gpam)
3. LysoPA(18:4(6Z,9Z,12Z,15Z)/0:0) + Stearidonoyl-CoA => Coenzyme A + PA(18:4(6Z,9Z,12Z,15Z)/18:4(6Z,9Z,12Z,15Z)); catalyst: 1-Acyl-sn-glycerol-3-phosphate acyltransferase epsilon

Proteins:
Glycerol-3-phosphate dehydrogenase [NAD(+)], cytoplasmic (Gpd1, P13707); Glycerol-3-phosphate dehydrogenase [NAD(+)], cytoplasmic (Gpd1, Q5DTS5); 1-Acyl-sn-glycerol-3-phosphate acyltransferase epsilon (Agpat5, Q9D1E8); 1-acyl-sn-glycerol-3-phosphate acyltransferase epsilon (Agpat5, Q8CGN6); Phosphatidate cytidylyltransferase 2 (Cds2, Q99L43); Phosphatidate cytidylyltransferase 2 (Cds2, Q6NSU1); CDP-diacylglycerol--glycerol-3-phosphate 3-phosphatidyltransferase, mitochondrial (Pgs1, Q8BHF7); CDP-diacylglycerol--glycerol-3-phosphate 3-phosphatidyltransferase, mitochondrial (Pgs1, Q8R4R7); Phosphatidylglycerophosphatase and protein-tyrosine phosphatase 1 (Ptpmt1, Q66GT5); Phosphatidylglycerophosphatase and protein-tyrosine phosphatase 1 (Ptpmt1, Q9D622); Glycerol-3-phosphate acyltransferase; Cardiolipin synthase

Genes in the diagram:
Gpam, Crls1

Metabolites:
CDP-DG(16:0/18:0); Coenzyme A; Cytidine monophosphate; Cytidine triphosphate; Dihydroxyacetone phosphate; Glycerol 3-phosphate; Hydrogen Ion; LysoPA(18:4(6Z,9Z,12Z,15Z)/0:0); NAD; NADH; PA(18:4(6Z,9Z,12Z,15Z)/18:4(6Z,9Z,12Z,15Z)); PG(16:0/16:0); Phosphate; Pyrophosphate; Stearidonoyl-CoA; Water

References:
PMID 3027100, PMID 3755721, PMID 3015943, PMID 1721057, PMID 16682971, PMID 16141072